AGORA 1.03 Coprococcus eutactus ATCC 27759: Tryptophan metabolism
Organism: Coprococcus eutactus ATCC 27759
10 reactions and 9 genes.

reaction | equation | compartment | EC | gene rule | PMID
ACACT1r: Acetyl Coenzyme A C-Acetyltransferase | 2 Acetyl-CoA <=> Acetoacetyl-CoA + Coenzyme A | cytosol | 2.3.1.9 | 411474.6.peg.2036 or 411474.6.peg.2036 | -
ANS: anthranilate synthase | chorismate + L-glutamine => anthranilate + L-glutamate(1-) + proton + pyruvate | cytosol | 4.1.3.27 | 411474.6.peg.1967 and 411474.6.peg.1968 | -
ANPRT: anthranilate phosphoribosyltransferase | anthranilate + 5-Phospho-alpha-D-ribose 1-diphosphate => Diphosphate + N-(5-Phospho-D-ribosyl)anthranilate | cytosol | 2.4.2.18 | 411474.6.peg.1969 | -
PRAI: phosphoribosylanthranilate isomerase | N-(5-Phospho-D-ribosyl)anthranilate <=> 1-(2-Carboxyphenylamino)-1-deoxy-D-ribulose 5-phosphate | cytosol | 5.3.1.24 | 411474.6.peg.1669 | -
IGPS: indole-3-glycerol-phosphate synthase | 1-(2-Carboxyphenylamino)-1-deoxy-D-ribulose 5-phosphate + proton => C-(3-Indolyl)-glycerol 3-phosphate + carbon dioxide + Water | cytosol | 4.1.1.48 | 411474.6.peg.1970 | -
TRPS1: tryptophan synthase (indoleglycerol phosphate) | C-(3-Indolyl)-glycerol 3-phosphate + L-serine => Glyceraldehyde 3-phosphate + Water + L-tryptophan | cytosol | 4.2.1.20 | 411474.6.peg.1971 and 411474.6.peg.1972 | -
TRPTA: tryptophan transaminase | 2-Oxoglutarate + L-tryptophan <=> L-glutamate(1-) + Indolepyruvate | cytosol | 2.6.1.27 | 411474.6.peg.2150 | -
TRPS3: tryptophan synthase (indoleglycerol phosphate) | C-(3-Indolyl)-glycerol 3-phosphate => Glyceraldehyde 3-phosphate + Indole | cytosol | 4.1.2.8, 4.2.1.20 | 411474.6.peg.1971 and 411474.6.peg.1972 | -
TRPS2: tryptophan synthase (indole) | Indole + L-serine => Water + L-tryptophan | cytosol | 4.2.1.122, 4.2.1.20 | 411474.6.peg.1971 and 411474.6.peg.1972 | -
ANS2: anthranilate synthase 2 | chorismate + Ammonium => anthranilate + Water + proton + pyruvate | cytosol | 4.1.3.27 | 411474.6.peg.1967 and 411474.6.peg.1968 | -